formaldehyde oxidation V (tetrahydrofolate pathway) in an organism or community that the file does not name
Subsystem of Oxford Tomato Core Model (ljs1002/Shameer-et-al-Predicting-metabolism-during-growth-by-osmotic-cell-expansion), a genome-scale metabolic model of an organism or community that the file does not name. It holds 3 reactions.

reaction | equation | compartment | EC | gene rule | PMID
FORMATETHFLIG-RXN:Formate--tetrahydrofolate ligase | Formate [plastid] + 0.1 aATP [plastid] + Tetrahydrofolate [plastid] + 0.9 ATP [plastid] + 0.4 H+ [plastid] -> 0.8 ADP [plastid] + 0.2 aADP [plastid] + 10-FORMYL-THF [plastid] + 0.3 aPi [cytoplasm] + 0.7 Pi [cytoplasm] | several | 6.3.4.3 | - | -
METHYLENETHFDEHYDROG-NADP-RXN:Methylenetetrahydrofolate dehydrogenase (NADP+) | NADP + METHYLENE-THF -> NADPH + 5-10-METHENYL-THF | cytoplasm | 1.5.1.5 | - | -
METHENYLTHFCYCLOHYDRO-RXN:Methenyltetrahydrofolate cyclohydrolase | H2O + 5-10-METHENYL-THF -> 10-FORMYL-THF + H+ | cytoplasm | 3.5.4.9 | - | -